Pathway: Fatty acid metabolism - Melaminivora suipulveris
KEGG pathway mela01212
Organism: Melaminivora suipulveris (Prokaryotes > Bacteria > Betaproteobacteria > Melaminivora)
Derived from the reference map by orthology, which does not show that the pathway is active here.
Class: Pathway map

[Fatty acid biosynthesis, elongation (module M00083, complete in this genome)]
1. Acetyl-[acyl-carrier protein] + Malonyl-[acyl-carrier protein] => Acetoacetyl-[acp]. Acetyl-[acyl-carrier protein] + Malonyl-[acyl-carrier protein] <=> Acetoacetyl-[acp] + CO2 + Acyl-carrier protein (R04355, EC 2.3.1.179, 2.3.1.41). Catalysed by 3-oxoacyl-[acyl-carrier-protein] synthase I: C6568_06005, C6568_08540; 3-oxoacyl-[acyl-carrier-protein] synthase II: fabF (C6568_03165), C6568_08595.
2. Acetoacetyl-[acp] => (3R)-3-Hydroxybutanoyl-[acyl-carrier protein]. (3R)-3-Hydroxybutanoyl-[acyl-carrier protein] + NADP+ <=> Acetoacetyl-[acp] + NADPH + H+ (R04533, EC 1.1.1.100). Catalysed by 3-oxoacyl-[acyl-carrier protein] reductase: fabG (C6568_03175), C6568_03705, C6568_06370, C6568_08525.
3. (3R)-3-Hydroxybutanoyl-[acyl-carrier protein] => But-2-enoyl-[acyl-carrier protein]. (3R)-3-Hydroxybutanoyl-[acyl-carrier protein] <=> But-2-enoyl-[acyl-carrier protein] + H2O (R04428, EC 4.2.1.59). Catalysed by 3-hydroxyacyl-[acyl-carrier protein] dehydratase / trans-2-decenoyl-[acyl-carrier protein] isomerase: C6568_06010; 3-hydroxyacyl-[acyl-carrier-protein] dehydratase: C6568_08575, fabZ (C6568_17655).
4. But-2-enoyl-[acyl-carrier protein] => Butyryl-[acp]. Butyryl-[acp] + NAD+ <=> But-2-enoyl-[acyl-carrier protein] + NADH + H+ (R04429, EC 1.3.1.9). Catalysed by enoyl-[acyl-carrier protein] reductase I: C6568_00140. Alternatively: Butyryl-[acp] + NADP+ <=> But-2-enoyl-[acyl-carrier protein] + NADPH + H+ (R04430, EC 1.3.1.10). Catalysed by enoyl-[acyl-carrier protein] reductase I: C6568_00140.
5. Butyryl-[acp] + Malonyl-[acyl-carrier protein] => 3-Oxohexanoyl-[acp]. Butyryl-[acp] + Malonyl-[acyl-carrier protein] <=> 3-Oxohexanoyl-[acp] + CO2 + Acyl-carrier protein (R04952, EC 2.3.1.179, 2.3.1.41). Catalysed by 3-oxoacyl-[acyl-carrier-protein] synthase I: C6568_06005, C6568_08540; 3-oxoacyl-[acyl-carrier-protein] synthase II: fabF, C6568_08595.
6. 3-Oxohexanoyl-[acp] => (3R)-3-Hydroxyhexanoyl-[acyl-carrier protein]. (3R)-3-Hydroxyhexanoyl-[acyl-carrier protein] + NADP+ <=> 3-Oxohexanoyl-[acp] + NADPH + H+ (R04953, EC 1.1.1.100). Catalysed by 3-oxoacyl-[acyl-carrier protein] reductase: fabG, C6568_03705, C6568_06370, C6568_08525.
7. (3R)-3-Hydroxyhexanoyl-[acyl-carrier protein] => trans-Hex-2-enoyl-[acp]. (3R)-3-Hydroxyhexanoyl-[acyl-carrier protein] <=> trans-Hex-2-enoyl-[acp] + H2O (R04954, EC 4.2.1.59). Catalysed by 3-hydroxyacyl-[acyl-carrier protein] dehydratase / trans-2-decenoyl-[acyl-carrier protein] isomerase: C6568_06010; 3-hydroxyacyl-[acyl-carrier-protein] dehydratase: C6568_08575, fabZ.
8. trans-Hex-2-enoyl-[acp] => Hexanoyl-[acp]. Hexanoyl-[acp] + NAD+ <=> trans-Hex-2-enoyl-[acp] + NADH + H+ (R04955, EC 1.3.1.9). Catalysed by enoyl-[acyl-carrier protein] reductase I: C6568_00140. Alternatively: Hexanoyl-[acp] + NADP+ <=> trans-Hex-2-enoyl-[acp] + NADPH + H+ (R04956, EC 1.3.1.10). Catalysed by enoyl-[acyl-carrier protein] reductase I: C6568_00140.
9. Hexanoyl-[acp] + Malonyl-[acyl-carrier protein] => 3-Oxooctanoyl-[acp]. Hexanoyl-[acp] + Malonyl-[acyl-carrier protein] <=> 3-Oxooctanoyl-[acp] + CO2 + Acyl-carrier protein (R04957, EC 2.3.1.179, 2.3.1.41). Catalysed by 3-oxoacyl-[acyl-carrier-protein] synthase I: C6568_06005, C6568_08540; 3-oxoacyl-[acyl-carrier-protein] synthase II: fabF, C6568_08595.
10. 3-Oxooctanoyl-[acp] => (3R)-3-Hydroxyoctanoyl-[acyl-carrier protein]. (3R)-3-Hydroxyoctanoyl-[acyl-carrier protein] + NADP+ <=> 3-Oxooctanoyl-[acp] + NADPH + H+ (R04536, EC 1.1.1.100). Catalysed by 3-oxoacyl-[acyl-carrier protein] reductase: fabG, C6568_03705, C6568_06370, C6568_08525.
11. (3R)-3-Hydroxyoctanoyl-[acyl-carrier protein] => trans-Oct-2-enoyl-[acp]. (3R)-3-Hydroxyoctanoyl-[acyl-carrier protein] <=> trans-Oct-2-enoyl-[acp] + H2O (R04537, EC 4.2.1.59). Catalysed by 3-hydroxyacyl-[acyl-carrier protein] dehydratase / trans-2-decenoyl-[acyl-carrier protein] isomerase: C6568_06010; 3-hydroxyacyl-[acyl-carrier-protein] dehydratase: C6568_08575, fabZ.
12. trans-Oct-2-enoyl-[acp] => Octanoyl-[acp]. Octanoyl-[acp] + NAD+ <=> trans-Oct-2-enoyl-[acp] + NADH + H+ (R04958, EC 1.3.1.9). Catalysed by enoyl-[acyl-carrier protein] reductase I: C6568_00140. Alternatively: Octanoyl-[acp] + NADP+ <=> trans-Oct-2-enoyl-[acp] + NADPH + H+ (R04959, EC 1.3.1.10). Catalysed by enoyl-[acyl-carrier protein] reductase I: C6568_00140.
13. Octanoyl-[acp] + Malonyl-[acyl-carrier protein] => 3-Oxodecanoyl-[acp]. Octanoyl-[acp] + Malonyl-[acyl-carrier protein] <=> 3-Oxodecanoyl-[acp] + CO2 + Acyl-carrier protein (R04960, EC 2.3.1.179, 2.3.1.41). Catalysed by 3-oxoacyl-[acyl-carrier-protein] synthase I: C6568_06005, C6568_08540; 3-oxoacyl-[acyl-carrier-protein] synthase II: fabF, C6568_08595.
14. 3-Oxodecanoyl-[acp] => (3R)-3-Hydroxydecanoyl-[acyl-carrier protein]. (3R)-3-Hydroxydecanoyl-[acyl-carrier protein] + NADP+ <=> 3-Oxodecanoyl-[acp] + NADPH (R04534, EC 1.1.1.100). Catalysed by 3-oxoacyl-[acyl-carrier protein] reductase: fabG, C6568_03705, C6568_06370, C6568_08525.
15. (3R)-3-Hydroxydecanoyl-[acyl-carrier protein] => trans-Dec-2-enoyl-[acp]. (3R)-3-Hydroxydecanoyl-[acyl-carrier protein] <=> trans-Dec-2-enoyl-[acp] + H2O (R04535, EC 4.2.1.59). Catalysed by 3-hydroxyacyl-[acyl-carrier protein] dehydratase / trans-2-decenoyl-[acyl-carrier protein] isomerase: C6568_06010; 3-hydroxyacyl-[acyl-carrier-protein] dehydratase: C6568_08575, fabZ.
16. trans-Dec-2-enoyl-[acp] => Decanoyl-[acp]. Decanoyl-[acp] + NAD+ <=> trans-Dec-2-enoyl-[acp] + NADH + H+ (R04961, EC 1.3.1.9). Catalysed by enoyl-[acyl-carrier protein] reductase I: C6568_00140. Alternatively: Decanoyl-[acp] + NADP+ <=> trans-Dec-2-enoyl-[acp] + NADPH + H+ (R04962, EC 1.3.1.10). Catalysed by enoyl-[acyl-carrier protein] reductase I: C6568_00140.
17. Decanoyl-[acp] + Malonyl-[acyl-carrier protein] => 3-Oxododecanoyl-[acp]. Decanoyl-[acp] + Malonyl-[acyl-carrier protein] <=> 3-Oxododecanoyl-[acp] + CO2 + Acyl-carrier protein (R04963, EC 2.3.1.179, 2.3.1.41). Catalysed by 3-oxoacyl-[acyl-carrier-protein] synthase I: C6568_06005, C6568_08540; 3-oxoacyl-[acyl-carrier-protein] synthase II: fabF, C6568_08595.
18. 3-Oxododecanoyl-[acp] => (3R)-3-Hydroxydodecanoyl-[acyl-carrier protein]. (3R)-3-Hydroxydodecanoyl-[acyl-carrier protein] + NADP+ <=> 3-Oxododecanoyl-[acp] + NADPH + H+ (R04964, EC 1.1.1.100). Catalysed by 3-oxoacyl-[acyl-carrier protein] reductase: fabG, C6568_03705, C6568_06370, C6568_08525.
19. (3R)-3-Hydroxydodecanoyl-[acyl-carrier protein] => trans-Dodec-2-enoyl-[acp]. (3R)-3-Hydroxydodecanoyl-[acyl-carrier protein] <=> trans-Dodec-2-enoyl-[acp] + H2O (R04965, EC 4.2.1.59). Catalysed by 3-hydroxyacyl-[acyl-carrier protein] dehydratase / trans-2-decenoyl-[acyl-carrier protein] isomerase: C6568_06010; 3-hydroxyacyl-[acyl-carrier-protein] dehydratase: C6568_08575, fabZ.
20. trans-Dodec-2-enoyl-[acp] => Dodecanoyl-[acyl-carrier protein]. Dodecanoyl-[acyl-carrier protein] + NAD+ <=> trans-Dodec-2-enoyl-[acp] + NADH + H+ (R04724, EC 1.3.1.9). Catalysed by enoyl-[acyl-carrier protein] reductase I: C6568_00140. Alternatively: Dodecanoyl-[acyl-carrier protein] + NADP+ <=> trans-Dodec-2-enoyl-[acp] + NADPH + H+ (R04725, EC 1.3.1.10). Catalysed by enoyl-[acyl-carrier protein] reductase I: C6568_00140.
21. Dodecanoyl-[acyl-carrier protein] + Malonyl-[acyl-carrier protein] => 3-Oxotetradecanoyl-[acp]. Dodecanoyl-[acyl-carrier protein] + Malonyl-[acyl-carrier protein] <=> 3-Oxotetradecanoyl-[acp] + CO2 + Acyl-carrier protein (R04726, EC 2.3.1.179, 2.3.1.41). Catalysed by 3-oxoacyl-[acyl-carrier-protein] synthase I: C6568_06005, C6568_08540; 3-oxoacyl-[acyl-carrier-protein] synthase II: fabF, C6568_08595.
22. 3-Oxotetradecanoyl-[acp] => (3R)-3-Hydroxytetradecanoyl-[acyl-carrier protein]. (3R)-3-Hydroxytetradecanoyl-[acyl-carrier protein] + NADP+ <=> 3-Oxotetradecanoyl-[acp] + NADPH + H+ (R04566, EC 1.1.1.100). Catalysed by 3-oxoacyl-[acyl-carrier protein] reductase: fabG, C6568_03705, C6568_06370, C6568_08525.
23. (3R)-3-Hydroxytetradecanoyl-[acyl-carrier protein] => trans-Tetradec-2-enoyl-[acp]. (3R)-3-Hydroxytetradecanoyl-[acyl-carrier protein] <=> trans-Tetradec-2-enoyl-[acp] + H2O (R04568, EC 4.2.1.59). Catalysed by 3-hydroxyacyl-[acyl-carrier protein] dehydratase / trans-2-decenoyl-[acyl-carrier protein] isomerase: C6568_06010; 3-hydroxyacyl-[acyl-carrier-protein] dehydratase: C6568_08575, fabZ.
24. trans-Tetradec-2-enoyl-[acp] => Tetradecanoyl-[acp]. Tetradecanoyl-[acp] + NAD+ <=> trans-Tetradec-2-enoyl-[acp] + NADH + H+ (R04966, EC 1.3.1.9). Catalysed by enoyl-[acyl-carrier protein] reductase I: C6568_00140. Alternatively: Tetradecanoyl-[acp] + NADP+ <=> trans-Tetradec-2-enoyl-[acp] + NADPH + H+ (R04967, EC 1.3.1.10). Catalysed by enoyl-[acyl-carrier protein] reductase I: C6568_00140.
25. Tetradecanoyl-[acp] + Malonyl-[acyl-carrier protein] => 3-Oxohexadecanoyl-[acp]. Tetradecanoyl-[acp] + Malonyl-[acyl-carrier protein] <=> 3-Oxohexadecanoyl-[acp] + CO2 + Acyl-carrier protein (R04968, EC 2.3.1.179, 2.3.1.41). Catalysed by 3-oxoacyl-[acyl-carrier-protein] synthase I: C6568_06005, C6568_08540; 3-oxoacyl-[acyl-carrier-protein] synthase II: fabF, C6568_08595.
26. 3-Oxohexadecanoyl-[acp] => (3R)-3-Hydroxypalmitoyl-[acyl-carrier protein]. (3R)-3-Hydroxypalmitoyl-[acyl-carrier protein] + NADP+ <=> 3-Oxohexadecanoyl-[acp] + NADPH + H+ (R04543, EC 1.1.1.100). Catalysed by 3-oxoacyl-[acyl-carrier protein] reductase: fabG, C6568_03705, C6568_06370, C6568_08525.
27. (3R)-3-Hydroxypalmitoyl-[acyl-carrier protein] => trans-Hexadec-2-enoyl-[acp]. (3R)-3-Hydroxypalmitoyl-[acyl-carrier protein] <=> trans-Hexadec-2-enoyl-[acp] + H2O (R04544, EC 4.2.1.59). Catalysed by 3-hydroxyacyl-[acyl-carrier protein] dehydratase / trans-2-decenoyl-[acyl-carrier protein] isomerase: C6568_06010; 3-hydroxyacyl-[acyl-carrier-protein] dehydratase: C6568_08575, fabZ.
28. trans-Hexadec-2-enoyl-[acp] => Hexadecanoyl-[acp]. Hexadecanoyl-[acp] + NAD+ <=> trans-Hexadec-2-enoyl-[acp] + NADH + H+ (R04969, EC 1.3.1.9). Catalysed by enoyl-[acyl-carrier protein] reductase I: C6568_00140. Alternatively: Hexadecanoyl-[acp] + NADP+ <=> trans-Hexadec-2-enoyl-[acp] + NADPH + H+ (R04970, EC 1.3.1.10). Catalysed by enoyl-[acyl-carrier protein] reductase I: C6568_00140.

[beta-Oxidation (module M00087, complete in this genome)]
1. Palmitoyl-CoA => trans-Hexadec-2-enoyl-CoA. Palmitoyl-CoA + FAD <=> trans-Hexadec-2-enoyl-CoA + FADH2 (R01279, EC 1.3.8.7, 1.3.8.8). Catalysed by acyl-CoA dehydrogenase: C6568_01295, C6568_08410, C6568_08615, C6568_09470, C6568_13660; long-chain-acyl-CoA dehydrogenase: C6568_08470, C6568_13685.
2. trans-Hexadec-2-enoyl-CoA <=> (S)-3-Hydroxyhexadecanoyl-CoA. (S)-3-Hydroxyhexadecanoyl-CoA <=> trans-Hexadec-2-enoyl-CoA + H2O (R04738, EC 4.2.1.17). Catalysed by enoyl-CoA hydratase: C6568_12030; 3-hydroxyacyl-CoA dehydrogenase / enoyl-CoA hydratase / 3-hydroxybutyryl-CoA epimerase: C6568_13675.
3. (S)-3-Hydroxyhexadecanoyl-CoA <=> 3-Oxopalmitoyl-CoA. (S)-3-Hydroxyhexadecanoyl-CoA + NAD+ <=> 3-Oxopalmitoyl-CoA + NADH + H+ (R04737, EC 1.1.1.35). Catalysed by 3-hydroxyacyl-CoA dehydrogenase / enoyl-CoA hydratase / 3-hydroxybutyryl-CoA epimerase: C6568_13675; 3-hydroxyacyl-CoA dehydrogenase: C6568_01980, C6568_05360, C6568_11590.
4. 3-Oxopalmitoyl-CoA <=> Tetradecanoyl-CoA + Acetyl-CoA. Tetradecanoyl-CoA + Acetyl-CoA <=> CoA + 3-Oxopalmitoyl-CoA (R03991, EC 2.3.1.16). Catalysed by acetyl-CoA acyltransferase: C6568_05355, C6568_08460.
5. Tetradecanoyl-CoA => trans-Tetradec-2-enoyl-CoA. Tetradecanoyl-CoA + FAD <=> trans-Tetradec-2-enoyl-CoA + FADH2 (R03990, EC 1.3.8.7, 1.3.8.8). Catalysed by acyl-CoA dehydrogenase: C6568_01295, C6568_08410, C6568_08615, C6568_09470, C6568_13660; long-chain-acyl-CoA dehydrogenase: C6568_08470, C6568_13685.
6. trans-Tetradec-2-enoyl-CoA <=> (S)-3-Hydroxytetradecanoyl-CoA. (S)-3-Hydroxytetradecanoyl-CoA <=> trans-Tetradec-2-enoyl-CoA + H2O (R04740, EC 4.2.1.17). Catalysed by enoyl-CoA hydratase: C6568_12030; 3-hydroxyacyl-CoA dehydrogenase / enoyl-CoA hydratase / 3-hydroxybutyryl-CoA epimerase: C6568_13675.
7. (S)-3-Hydroxytetradecanoyl-CoA <=> 3-Oxotetradecanoyl-CoA. (S)-3-Hydroxytetradecanoyl-CoA + NAD+ <=> 3-Oxotetradecanoyl-CoA + NADH (R04739, EC 1.1.1.35). Catalysed by 3-hydroxyacyl-CoA dehydrogenase / enoyl-CoA hydratase / 3-hydroxybutyryl-CoA epimerase: C6568_13675; 3-hydroxyacyl-CoA dehydrogenase: C6568_01980, C6568_05360, C6568_11590.
8. 3-Oxotetradecanoyl-CoA <=> Lauroyl-CoA + Acetyl-CoA. Lauroyl-CoA + Acetyl-CoA <=> CoA + 3-Oxotetradecanoyl-CoA (R03858, EC 2.3.1.16). Catalysed by acetyl-CoA acyltransferase: C6568_05355, C6568_08460.
9. Lauroyl-CoA => 2-trans-Dodecenoyl-CoA. Lauroyl-CoA + FAD <=> 2-trans-Dodecenoyl-CoA + FADH2 (R03857, EC 1.3.8.7, 1.3.8.8). Catalysed by acyl-CoA dehydrogenase: C6568_01295, C6568_08410, C6568_08615, C6568_09470, C6568_13660; long-chain-acyl-CoA dehydrogenase: C6568_08470, C6568_13685.
10. 2-trans-Dodecenoyl-CoA <=> (S)-3-Hydroxydodecanoyl-CoA. (S)-3-Hydroxydodecanoyl-CoA <=> 2-trans-Dodecenoyl-CoA + H2O (R04170, EC 4.2.1.17). Catalysed by enoyl-CoA hydratase: C6568_12030; 3-hydroxyacyl-CoA dehydrogenase / enoyl-CoA hydratase / 3-hydroxybutyryl-CoA epimerase: C6568_13675.
11. (S)-3-Hydroxydodecanoyl-CoA <=> 3-Oxododecanoyl-CoA. (S)-3-Hydroxydodecanoyl-CoA + NAD+ <=> 3-Oxododecanoyl-CoA + NADH + H+ (R04741, EC 1.1.1.35). Catalysed by 3-hydroxyacyl-CoA dehydrogenase / enoyl-CoA hydratase / 3-hydroxybutyryl-CoA epimerase: C6568_13675; 3-hydroxyacyl-CoA dehydrogenase: C6568_01980, C6568_05360, C6568_11590.
12. 3-Oxododecanoyl-CoA <=> Decanoyl-CoA + Acetyl-CoA. Decanoyl-CoA + Acetyl-CoA <=> CoA + 3-Oxododecanoyl-CoA (R04742, EC 2.3.1.16). Catalysed by acetyl-CoA acyltransferase: C6568_05355, C6568_08460.
13. Decanoyl-CoA => trans-Dec-2-enoyl-CoA. Decanoyl-CoA + FAD <=> trans-Dec-2-enoyl-CoA + FADH2 (R04754, EC 1.3.8.7, 1.3.8.8). Catalysed by acyl-CoA dehydrogenase: C6568_01295, C6568_08410, C6568_08615, C6568_09470, C6568_13660; long-chain-acyl-CoA dehydrogenase: C6568_08470, C6568_13685.
14. trans-Dec-2-enoyl-CoA <=> (S)-Hydroxydecanoyl-CoA. (S)-Hydroxydecanoyl-CoA <=> trans-Dec-2-enoyl-CoA + H2O (R04744, EC 4.2.1.17). Catalysed by enoyl-CoA hydratase: C6568_12030; 3-hydroxyacyl-CoA dehydrogenase / enoyl-CoA hydratase / 3-hydroxybutyryl-CoA epimerase: C6568_13675.
15. (S)-Hydroxydecanoyl-CoA <=> 3-Oxodecanoyl-CoA. (S)-Hydroxydecanoyl-CoA + NAD+ <=> 3-Oxodecanoyl-CoA + NADH + H+ (R04743, EC 1.1.1.35). Catalysed by 3-hydroxyacyl-CoA dehydrogenase: C6568_01980, C6568_05360, C6568_11590.
16. 3-Oxodecanoyl-CoA <=> Octanoyl-CoA + Acetyl-CoA. Octanoyl-CoA + Acetyl-CoA <=> CoA + 3-Oxodecanoyl-CoA (R03778, EC 2.3.1.16). Catalysed by acetyl-CoA acyltransferase: C6568_05355, C6568_08460.
17. Octanoyl-CoA => trans-Oct-2-enoyl-CoA. Octanoyl-CoA + FAD <=> trans-Oct-2-enoyl-CoA + FADH2 (R03777, EC 1.3.8.7, 1.3.8.8). Catalysed by acyl-CoA dehydrogenase: C6568_01295, C6568_08410, C6568_08615, C6568_09470, C6568_13660; long-chain-acyl-CoA dehydrogenase: C6568_08470, C6568_13685.
18. trans-Oct-2-enoyl-CoA <=> (S)-3-Hydroxyoctanoyl-CoA. (S)-3-Hydroxyoctanoyl-CoA <=> trans-Oct-2-enoyl-CoA + H2O (R04746, EC 4.2.1.17). Catalysed by enoyl-CoA hydratase: C6568_12030; 3-hydroxyacyl-CoA dehydrogenase / enoyl-CoA hydratase / 3-hydroxybutyryl-CoA epimerase: C6568_13675.
19. (S)-3-Hydroxyoctanoyl-CoA <=> 3-Oxooctanoyl-CoA. (S)-3-Hydroxyoctanoyl-CoA + NAD+ <=> 3-Oxooctanoyl-CoA + NADH + H+ (R04745, EC 1.1.1.35). Catalysed by 3-hydroxyacyl-CoA dehydrogenase / enoyl-CoA hydratase / 3-hydroxybutyryl-CoA epimerase: C6568_13675; 3-hydroxyacyl-CoA dehydrogenase: C6568_01980, C6568_05360, C6568_11590.
20. 3-Oxooctanoyl-CoA <=> Hexanoyl-CoA + Acetyl-CoA. Hexanoyl-CoA + Acetyl-CoA <=> CoA + 3-Oxooctanoyl-CoA (R04747, EC 2.3.1.16). Catalysed by acetyl-CoA acyltransferase: C6568_05355, C6568_08460.
21. Hexanoyl-CoA => trans-Hex-2-enoyl-CoA. Hexanoyl-CoA + FAD <=> trans-Hex-2-enoyl-CoA + FADH2 (R04751, EC 1.3.8.1, 1.3.8.7, 1.3.8.8). Catalysed by butyryl-CoA dehydrogenase: C6568_11335; acyl-CoA dehydrogenase: C6568_01295, C6568_08410, C6568_08615, C6568_09470, C6568_13660; long-chain-acyl-CoA dehydrogenase: C6568_08470, C6568_13685.
22. trans-Hex-2-enoyl-CoA <=> (S)-Hydroxyhexanoyl-CoA. (S)-Hydroxyhexanoyl-CoA <=> trans-Hex-2-enoyl-CoA + H2O (R04749, EC 4.2.1.17). Catalysed by enoyl-CoA hydratase: C6568_12030; 3-hydroxyacyl-CoA dehydrogenase / enoyl-CoA hydratase / 3-hydroxybutyryl-CoA epimerase: C6568_13675.
23. (S)-Hydroxyhexanoyl-CoA <=> 3-Oxohexanoyl-CoA. (S)-Hydroxyhexanoyl-CoA + NAD+ <=> 3-Oxohexanoyl-CoA + NADH + H+ (R04748, EC 1.1.1.35). Catalysed by 3-hydroxyacyl-CoA dehydrogenase / enoyl-CoA hydratase / 3-hydroxybutyryl-CoA epimerase: C6568_13675; 3-hydroxyacyl-CoA dehydrogenase: C6568_01980, C6568_05360, C6568_11590.
24. 3-Oxohexanoyl-CoA <=> Butanoyl-CoA + Acetyl-CoA. Acetyl-CoA + Butanoyl-CoA <=> CoA + 3-Oxohexanoyl-CoA (R01177, EC 2.3.1.16, 2.3.1.9). Catalysed by acetyl-CoA C-acetyltransferase: C6568_00855, C6568_01975, C6568_08380, C6568_11280, C6568_11595, C6568_13680, C6568_16205; acetyl-CoA acyltransferase: C6568_05355, C6568_08460.
25. Butanoyl-CoA <=> Crotonoyl-CoA. Butanoyl-CoA + FAD <=> FADH2 + Crotonoyl-CoA (R01175, EC 1.3.8.1, 1.3.8.7). Catalysed by butyryl-CoA dehydrogenase: C6568_11335; acyl-CoA dehydrogenase: C6568_01295, C6568_08410, C6568_08615, C6568_09470, C6568_13660.
26. Crotonoyl-CoA <=> (S)-3-Hydroxybutanoyl-CoA. (S)-3-Hydroxybutanoyl-CoA <=> Crotonoyl-CoA + H2O (R03026, EC 4.2.1.17). Catalysed by enoyl-CoA hydratase: C6568_12030; 3-hydroxyacyl-CoA dehydrogenase / enoyl-CoA hydratase / 3-hydroxybutyryl-CoA epimerase: C6568_13675.
27. (S)-3-Hydroxybutanoyl-CoA <=> Acetoacetyl-CoA. (S)-3-Hydroxybutanoyl-CoA + NAD+ <=> Acetoacetyl-CoA + NADH + H+ (R01975, EC 1.1.1.35). Catalysed by 3-hydroxyacyl-CoA dehydrogenase / enoyl-CoA hydratase / 3-hydroxybutyryl-CoA epimerase: C6568_13675; 3-hydroxyacyl-CoA dehydrogenase: C6568_01980, C6568_05360, C6568_11590.
28. Acetoacetyl-CoA <=> Acetyl-CoA. 2 Acetyl-CoA <=> CoA + Acetoacetyl-CoA (R00238, EC 2.3.1.16, 2.3.1.9). Catalysed by acetyl-CoA C-acetyltransferase: C6568_00855, C6568_01975, C6568_08380, C6568_11280, C6568_11595, C6568_13680, C6568_16205; acetyl-CoA acyltransferase: C6568_05355, C6568_08460.

[Fatty acid biosynthesis, initiation (module M00082, complete in this genome)]
1. Acetyl-CoA => Malonyl-CoA. ATP + Acetyl-CoA + HCO3- <=> ADP + Orthophosphate + Malonyl-CoA (R00742, EC 6.4.1.2). Catalysed by acetyl-CoA carboxylase, biotin carboxylase subunit: accC (C6568_11925); acetyl-CoA carboxylase carboxyl transferase subunit alpha: C6568_01810; acetyl-CoA carboxylase carboxyl transferase subunit beta: C6568_02990; acetyl-CoA carboxylase biotin carboxyl carrier protein: C6568_11920.
2. Malonyl-CoA => Malonyl-[acyl-carrier protein]. Malonyl-CoA + Acyl-carrier protein <=> CoA + Malonyl-[acyl-carrier protein] (R01626, EC 2.3.1.39). Catalysed by [acyl-carrier-protein] S-malonyltransferase: fabD (C6568_03180).
3. From the substrate of step 1: Acetyl-CoA => Acetyl-[acyl-carrier protein]. Reaction R01624. No gene is listed for this step.
4. Acetyl-[acyl-carrier protein] + Malonyl-[acyl-carrier protein] => Acetoacetyl-[acp]. Reaction R04355 (C6568_06005, C6568_08540, fabF, C6568_08595), as in step 1 of module M00083.
- Alternative to steps 3-4: Acetyl-CoA + Malonyl-[acyl-carrier protein] => Acetoacetyl-[acp]. Acetyl-CoA + Malonyl-[acyl-carrier protein] <=> Acetoacetyl-[acp] + CoA + CO2 (R10707, EC 2.3.1.180). Catalysed by 3-oxoacyl-[acyl-carrier-protein] synthase III: C6568_03185.

[Further reactions]
- Hexadecanoic acid => Palmitoyl-CoA. ATP + Hexadecanoic acid + CoA <=> AMP + Palmitoyl-CoA + Diphosphate (R01280, EC 6.2.1.3). Catalysed by long-chain-fatty-acid---CoA ligase: C6568_06460, C6568_06940, C6568_08025, C6568_08465, C6568_08930, C6568_09795, C6568_13670, C6568_13695.
- Hexadecanoyl-[acp] => 3-Oxostearoyl-[acp]. Hexadecanoyl-[acp] + Malonyl-[acyl-carrier protein] <=> 3-Oxostearoyl-[acp] + Acyl-carrier protein + CO2 (R07762, EC 2.3.1.179, 2.3.1.41). Catalysed by 3-oxoacyl-[acyl-carrier-protein] synthase I: C6568_06005, C6568_08540; 3-oxoacyl-[acyl-carrier-protein] synthase II: fabF, C6568_08595.
- 3-Oxostearoyl-[acp] => (3R)-3-Hydroxyoctadecanoyl-[acyl-carrier protein]. 3-Oxostearoyl-[acp] + NADPH + H+ <=> (3R)-3-Hydroxyoctadecanoyl-[acyl-carrier protein] + NADP+ (R07763, EC 1.1.1.100). Catalysed by 3-oxoacyl-[acyl-carrier protein] reductase: fabG, C6568_03705, C6568_06370, C6568_08525.
- (3R)-3-Hydroxyoctadecanoyl-[acyl-carrier protein] => (2E)-Octadecenoyl-[acp]. (3R)-3-Hydroxyoctadecanoyl-[acyl-carrier protein] <=> (2E)-Octadecenoyl-[acp] + H2O (R07764, EC 2.3.1.-, 4.2.1.-). Catalysed by 3-hydroxyacyl-[acyl-carrier-protein] dehydratase: C6568_08575, fabZ.
- (2E)-Octadecenoyl-[acp] => Octadecanoyl-[acyl-carrier protein]. (2E)-Octadecenoyl-[acp] + NADH + H+ <=> Octadecanoyl-[acyl-carrier protein] + NAD+ (R07765, EC 1.3.1.9). Catalysed by enoyl-[acyl-carrier protein] reductase I: C6568_00140.

[Modules complete in this genome]
- beta-Oxidation, acyl-CoA synthesis (M00086)
- Fatty acid biosynthesis, initiation (M00082)
- Fatty acid biosynthesis, elongation (M00083)
- beta-Oxidation (M00087)
